KBase model GCF_000026745.1: Thiamine metabolism
Organism: Streptococcus suis BM407
7 reactions and 4 genes.
The model file names no subsystems; reactions are grouped by the subsystem or pathway that their identifiers have in BiGG, VMH, KEGG or MetaCyc, so a group may be only a fragment of its pathway.

1. ATP:4-amino-5-hydroxymethyl-2-methylpyrimidine 5-phosphotransferase, EC 2.7.1.49
   ATP + Toxopyrimidine ⇌ ADP + H+ + 4-Amino-5-phosphomethyl-2-methylpyrimidine  (cytosol)
   Genes: thiD

2. ATP:4-amino-2-methyl-5-phosphomethylpyrimidine phosphotransferase, EC 2.7.4.7
   ATP + H+ + 4-Amino-5-phosphomethyl-2-methylpyrimidine ⇌ ADP + 4-Amino-2-methyl-5-diphosphomethylpyrimidine  (cytosol)
   Genes: thiD

3. 2-methyl-4-amino-5-hydroxymethylpyrimidine-diphosphate:4-methyl-5-(2-phosphoethyl)-thiazole 2-methyl-4-aminopyridine-5-methenyltransferase, EC 2.5.1.3
   4-Methyl-5--2-phosphoethyl-thiazole + 4-Amino-2-methyl-5-diphosphomethylpyrimidine ⇌ PPi + Thiamine phosphate  (cytosol)
   Genes: thiE

4. ATP:thiamin-phosphate phosphotransferase, EC 2.7.4.16
   ATP + H+ + Thiamine phosphate → ADP + TPP  (cytosol)

5. ATP:thiamine diphosphotransferase, EC 2.7.6.2
   ATP + Thiamin ⇌ AMP + TPP + H+  (cytosol)
   Genes: SSUBM407_RS09550

6. ATP:4-methyl-5-(2-hydroxyethyl)-thiazole 2-phosphotransferase, EC 2.7.1.50
   ATP + 4-Methyl-5--2-hydroxyethyl-thiazole ⇌ ADP + H+ + 4-Methyl-5--2-phosphoethyl-thiazole  (cytosol)
   Genes: thiM

7. 1-Deoxy-D-xylulose-5-phosphate pyruvate-lyase (carboxylating), EC 2.2.1.7
   Pyruvate + H+ + Glyceraldehyde3-phosphate → CO2 + 1-deoxy-D-xylulose5-phosphate  (cytosol)